One subsystem of agita_genomic (mishakula-group/Dechloromonas_agitata_GSM), a genome-scale metabolic model of an organism or community that the file does not name: 22 reactions and 2 genes.

1. Butanoate:CoA ligase (AMP-forming), EC 6.2.1.3
   ATP-c0 + CoA-c0 + Butyrate -> PPi-c0 + H+-c0 + AMP-c0 + Butyryl-CoA-c0  (cytosol)
   Genes: NZ_KI912532_1_2278586_2280244 or NZ_KI912532_1_615450_613840

2. fatty-acid--CoA ligase (Iso-C16:1), EC 6.2.1.3
   ATP-c0 + CoA-c0 + Fatty acid (Iso-C16-c0 <-> PPi-c0 + H+-c0 + AMP-c0 + Iso-C16:1 CoA  (cytosol)
   Genes: NZ_KI912532_1_2278586_2280244 or NZ_KI912532_1_615450_613840

3. fatty-acid--CoA ligase (anteiso-C17:1), EC 6.2.1.3
   ATP-c0 + CoA-c0 + Fatty acid (Anteiso-C17-c0 <-> PPi-c0 + H+-c0 + AMP-c0 + Anteiso-C17:1 CoA  (cytosol)
   Genes: NZ_KI912532_1_2278586_2280244 or NZ_KI912532_1_615450_613840

4. fatty-acid--CoA ligase (Iso-C17:1), EC 6.2.1.3
   ATP-c0 + CoA-c0 + Fatty acid (Iso-C17-c0 <-> PPi-c0 + H+-c0 + AMP-c0 + Iso-C17:1 CoA  (cytosol)
   Genes: NZ_KI912532_1_2278586_2280244 or NZ_KI912532_1_615450_613840

5. Palmitate:CoA ligase (AMP-forming), EC 6.2.1.3
   ATP-c0 + CoA-c0 + Palmitate-c0 -> PPi-c0 + H+-c0 + AMP-c0 + Palmitoyl-CoA-c0  (cytosol)
   Genes: NZ_KI912532_1_2278586_2280244 or NZ_KI912532_1_615450_613840

6. FACOAL170(anteiso), EC 6.2.1.3
   ATP-c0 + CoA-c0 + fa12 -> PPi-c0 + AMP-c0 + fa12coa  (cytosol)
   Genes: NZ_KI912532_1_2278586_2280244 or NZ_KI912532_1_615450_613840

7. FACOAL170(ISO), EC 6.2.1.3
   ATP-c0 + CoA-c0 + fa11 -> PPi-c0 + AMP-c0 + fa11coa  (cytosol)
   Genes: NZ_KI912532_1_2278586_2280244 or NZ_KI912532_1_615450_613840

8. acyl-coenzyme A ligase, EC 6.2.1.3
   ATP-c0 + CoA-c0 + Myristic acid -> PPi-c0 + H+-c0 + AMP-c0 + Myristoyl-CoA-c0  (cytosol)
   Genes: NZ_KI912532_1_2278586_2280244 or NZ_KI912532_1_615450_613840

9. fatty-acid-CoA ligase (decanoate transport via vectoral Co-A coupling), EC 6.2.1.3
   ATP-c0 [cytosol] + CoA-c0 [cytosol] + H+-e0 [extracellular] + Decanoate [extracellular] -> PPi-c0 [cytosol] + 2 H+-c0 [cytosol] + AMP-c0 [cytosol] + Decanoyl-CoA-c0 [cytosol]
   Genes: NZ_KI912532_1_2278586_2280244 or NZ_KI912532_1_615450_613840

10. fatty-acid-CoA ligase (dodecanoate transport via vectoral Co-A coupling), EC 6.2.1.3
   ATP-c0 [cytosol] + CoA-c0 [cytosol] + H+-e0 [extracellular] + ddca [extracellular] -> PPi-c0 [cytosol] + 2 H+-c0 [cytosol] + AMP-c0 [cytosol] + Lauroyl-CoA-c0 [cytosol]
   Genes: NZ_KI912532_1_2278586_2280244 or NZ_KI912532_1_615450_613840

11. fatty-acid-CoA ligase (tetradecanoate transport via vectoral Co-A coupling), EC 6.2.1.3
   ATP-c0 [cytosol] + CoA-c0 [cytosol] + H+-e0 [extracellular] + Myristic acid [extracellular] -> PPi-c0 [cytosol] + 2 H+-c0 [cytosol] + AMP-c0 [cytosol] + Myristoyl-CoA-c0 [cytosol]
   Genes: NZ_KI912532_1_2278586_2280244 or NZ_KI912532_1_615450_613840

12. fatty-acid-CoA ligase (tetradecenoate transport via vectoral Co-A coupling), EC 6.2.1.3
   ATP-c0 [cytosol] + CoA-c0 [cytosol] + H+-e0 [extracellular] + tetradecenoate [extracellular] -> PPi-c0 [cytosol] + H+-c0 [cytosol] + AMP-c0 [cytosol] + Tetradecenoyl-CoA [cytosol]
   Genes: NZ_KI912532_1_2278586_2280244 or NZ_KI912532_1_615450_613840

13. fatty-acid-CoA ligase (hexadecanoate transport via vectoral Co-A coupling), EC 6.2.1.3
   ATP-c0 [cytosol] + CoA-c0 [cytosol] + H+-e0 [extracellular] + Palmitate-e0 [extracellular] -> PPi-c0 [cytosol] + 2 H+-c0 [cytosol] + AMP-c0 [cytosol] + Palmitoyl-CoA-c0 [cytosol]
   Genes: NZ_KI912532_1_2278586_2280244 or NZ_KI912532_1_615450_613840

14. fatty-acid-CoA ligase (hexadecenoate transport via vectoral Co-A coupling), EC 6.2.1.3
   ATP-c0 [cytosol] + CoA-c0 [cytosol] + H+-e0 [extracellular] + hexadecenoate [extracellular] -> PPi-c0 [cytosol] + H+-c0 [cytosol] + AMP-c0 [cytosol] + Hexadecenoyl-CoA [cytosol]
   Genes: NZ_KI912532_1_2278586_2280244 or NZ_KI912532_1_615450_613840

15. fatty-acid-CoA ligase (octadecanoate transport via vectoral Co-A coupling), EC 6.2.1.3
   ATP-c0 [cytosol] + CoA-c0 [cytosol] + H+-e0 [extracellular] + ocdca-e0 [extracellular] -> PPi-c0 [cytosol] + 2 H+-c0 [cytosol] + AMP-c0 [cytosol] + strcoa-c0 [cytosol]
   Genes: NZ_KI912532_1_2278586_2280244 or NZ_KI912532_1_615450_613840

16. fatty-acid-CoA ligase (octadecenoate transport via vectoral Co-A coupling), EC 6.2.1.3
   ATP-c0 [cytosol] + CoA-c0 [cytosol] + H+-e0 [extracellular] + octadecenoate [extracellular] -> PPi-c0 [cytosol] + H+-c0 [cytosol] + AMP-c0 [cytosol] + Octadecenoyl-CoA [cytosol]
   Genes: NZ_KI912532_1_2278586_2280244 or NZ_KI912532_1_615450_613840

17. fatty-acid-CoA ligase (hexanoate transport via vectoral Co-A coupling), EC 6.2.1.3
   ATP-c0 [cytosol] + CoA-c0 [cytosol] + H+-e0 [extracellular] + Hexanoate-e0 [extracellular] -> PPi-c0 [cytosol] + 2 H+-c0 [cytosol] + AMP-c0 [cytosol] + Hexanoyl-CoA [cytosol]
   Genes: NZ_KI912532_1_2278586_2280244 or NZ_KI912532_1_615450_613840

18. fatty-acid-CoA ligase (octanoate transport via vectoral Co-A coupling), EC 6.2.1.3
   ATP-c0 [cytosol] + CoA-c0 [cytosol] + H+-e0 [extracellular] + octanoate-e0 [extracellular] -> PPi-c0 [cytosol] + 2 H+-c0 [cytosol] + AMP-c0 [cytosol] + Octanoyl-CoA-c0 [cytosol]
   Genes: NZ_KI912532_1_2278586_2280244 or NZ_KI912532_1_615450_613840

19. octanoyl-CoA ligase, EC 6.2.1.3
   ATP-c0 + CoA-c0 + octanoate-c0 -> PPi-c0 + H+-c0 + AMP-c0 + Octanoyl-CoA-c0  (cytosol)
   Genes: NZ_KI912532_1_2278586_2280244 or NZ_KI912532_1_615450_613840

20. acyl-coenzyme A ligase, EC 6.2.1.3
   ATP-c0 + CoA-c0 + ocdca-c0 -> PPi-c0 + H+-c0 + AMP-c0 + strcoa-c0  (cytosol)
   Genes: NZ_KI912532_1_2278586_2280244 or NZ_KI912532_1_615450_613840

21. acyl-coenzyme A ligase, EC 6.2.1.3
   ATP-c0 + CoA-c0 + ddca -> PPi-c0 + H+-c0 + AMP-c0 + Lauroyl-CoA-c0  (cytosol)
   Genes: NZ_KI912532_1_2278586_2280244 or NZ_KI912532_1_615450_613840

22. fatty-acid--CoA ligase (decanoate), peroxisomal, EC 6.2.1.3
   ATP-c0 + CoA-c0 + Decanoate -> PPi-c0 + H+-c0 + AMP-c0 + Decanoyl-CoA-c0  (cytosol)
   Genes: NZ_KI912532_1_2278586_2280244 or NZ_KI912532_1_615450_613840

Genes: NZ_KI912532_1_2278586_2280244, NZ_KI912532_1_615450_613840

Subsystem: alkane biosynthesis II